24hDMCAPerturbationInput (HigherPlantsModelling/Frontiers-in-Plant-Science): perTransport
Organism: an organism or community that the file does not name
8 reactions.

1. MalOAA_per
   Malate [d] + Oxaloacetate [compartment p] ⇌ Malate [compartment p] + Oxaloacetate [d]

2. Oxo_mit_cyt
   Oxoglutarate [compartment p] → Oxoglutarate [d]

3. MalOAA_per_night
   Malate [nucleus] + Oxaloacetate [compartment p] ⇌ Malate [compartment p] + Oxaloacetate [nucleus]

4. Oxo_mit_cyt_night
   Oxoglutarate [compartment p] → Oxoglutarate [nucleus]

5. AAT_per
   Glutamate [compartment p] ⇌ Glutamate [d]

6. Glu_mit_cyt
   Glutamate [d] ⇌ Glutamate [compartment p]

7. AAT_per_night
   Glutamate [compartment p] ⇌ Glutamate [nucleus]

8. Glu_mit_cyt_night
   Glutamate [nucleus] ⇌ Glutamate [compartment p]